Glyoxylate and dicarboxylate metabolism in Ruminococcus sp 5 1 39BFAA
Subsystem of AGORA2 Ruminococcus sp 5 1 39BFAA, a genome-scale metabolic model of Ruminococcus sp 5 1 39BFAA, version 2.01. It holds 5 reactions and 9 genes.

reaction | equation | compartment | EC | gene rule | PMID
FDH: Formate Dehydrogenase | Formate + NAD+ → CO2 + NADH | cytosol | 1.2.1.2 | 457412.4.peg.2109 | -
GLXO1: Glyoxylate Oxidase | glyoxylate + H2O + NAD+ → 2 H+ + NADH + oxalate(2-) | cytosol | - | 457412.4.peg.128 | -
LCARS: lacaldehyde reductase (S-propane-1,2-diol forming) | H+ + (S)-lactaldehyde + NADH ⇌ (S)-propane-1,2-diol + NAD+ | cytosol | 1.1.1.77 | 457412.4.peg.2734 | -
PGLYCP: Phosphoglycolate Phosphatase | 2-phosphonatoglycolate(3-) + H2O → glycolate + phosphate | cytosol | 3.1.3.18 | 457412.4.peg.1820 or 457412.4.peg.394 | -
TARTD: L(+)-tartrate dehydratase | L-tartrate → H2O + Oxaloacetate | cytosol | 4.2.1.32 | (457412.4.peg.241 and 457412.4.peg.243) or (457412.4.peg.2879 and 457412.4.peg.2880) | -